Citric Acid Cycle in Escherichia coli O157 H7 str Sakai Sakai substr RIMD 0509952
Subsystem of EMBL GEMs Escherichia coli O157 H7 str Sakai Sakai substr RIMD 0509952, a genome-scale metabolic model of Escherichia coli O157 H7 str Sakai Sakai substr RIMD 0509952. It holds 15 reactions and 30 genes.
The model file names no subsystems; reactions are grouped by the subsystem or pathway that their identifiers have in BiGG, VMH, KEGG or MetaCyc, so a group may be only a fragment of its pathway.

1. Fumarate reductase, EC 1.3.99.1
   2-Demethylmenaquinol 8 + Fumarate -> 2-Demethylmenaquinone 8 + Succinate  (cytosol)
   Genes: NP_313159.1 and NP_313160.1 and NP_313161.1 and NP_313162.1

2. Succinyl-CoA synthetase (ADP-forming), EC 6.2.1.5
   ATP + Coenzyme A + Succinate <-> ADP + Phosphate + Succinyl-CoA  (cytosol)
   Genes: NP_308780.1 and NP_308781.1

3. Fumarase, EC 4.2.1.2
   Fumarate + H2O <-> L-Malate  (cytosol)
   Genes: NP_308784.1 or NP_310344.1 or NP_310345.1 or NP_313131.1

4. Malate dehydrogenase, EC 1.1.1.37
   L-Malate + Nicotinamide adenine dinucleotide <-> H+ + Nicotinamide adenine dinucleotide - reduced + Oxaloacetate  (cytosol)
   Genes: NP_308906.1 or NP_311642.2 or NP_312136.1

5. Citrate synthase, EC 2.3.3.3
   Acetyl-CoA + H2O + Oxaloacetate -> Citrate + Coenzyme A + H+  (cytosol)
   Genes: NP_308772.1

6. Aconitase, EC 4.2.1.3
   Citrate <-> Isocitrate  (cytosol)
   Genes: NP_308149.1 or NP_308826.2 or NP_309876.1

7. Aconitase (half-reaction B, Isocitrate hydro-lyase), EC 4.2.1.3
   Cis-Aconitate + H2O <-> Isocitrate  (cytosol)
   Genes: NP_308149.1 or NP_308826.2 or NP_309876.1

8. Isocitrate dehydrogenase (NADP), EC 1.1.1.42
   Isocitrate + Nicotinamide adenine dinucleotide phosphate <-> 2-Oxoglutarate + CO2 + Nicotinamide adenine dinucleotide phosphate - reduced  (cytosol)
   Genes: NP_309635.1

9. 2-Oxogluterate dehydrogenase, EC 2.3.1.61
   2-Oxoglutarate + Coenzyme A + Nicotinamide adenine dinucleotide -> CO2 + Nicotinamide adenine dinucleotide - reduced + Succinyl-CoA  (cytosol)
   Genes: NP_308147.1 and NP_308778.1 and NP_308779.1

10. Aconitase (half-reaction A, Citrate hydro-lyase), EC 4.2.1.3
   Citrate <-> Cis-Aconitate + H2O  (cytosol)
   Genes: NP_308149.1 or NP_308826.2 or NP_309876.1

11. Citrate lyase, EC 4.1.3.6
   Citrate -> Acetate + Oxaloacetate  (cytosol)
   Genes: (NP_308681.1 and NP_308682.2 and NP_308683.1) or (NP_308680.1 and NP_308681.1 and NP_308682.2 and NP_308683.1)

12. Malate dehydrogenase (ubiquinone 8 as acceptor)
   L-Malate + Ubiquinone-8 -> Oxaloacetate + Ubiquinol-8  (cytosol)
   Genes: NP_311126.1

13. Malate dehydrogenase (menaquinone 8 as acceptor)
   L-Malate + Menaquinone 8 -> Menaquinol 8 + Oxaloacetate  (cytosol)
   Genes: NP_311126.1

14. Fumarate reductase
   Fumarate + Menaquinol 8 -> Menaquinone 8 + Succinate  (cytosol)
   Genes: NP_313159.1 and NP_313160.1 and NP_313161.1 and NP_313162.1

15. Succinate dehydrogenase, EC 1.3.5.1
   Flavin adenine dinucleotide reduced + Fumarate -> Flavin adenine dinucleotide oxidized + Succinate  (cytosol)
   Genes: NP_308773.1 and NP_308774.1 and NP_308775.1 and NP_308776.1